mbry_add_from_modelseeddrf_1 (xinlia/BuildGEM): Phenylalanine, tyrosine and tryptophan biosynthesis
Organism: an organism or community that the file does not name
20 reactions and 17 genes.
The model file names no subsystems; reactions are grouped by the subsystem or pathway that their identifiers have in BiGG, VMH, KEGG or MetaCyc, so a group may be only a fragment of its pathway.

- NADP + Shikimate <-> NADPH + H+ + 3-Dehydroshikimate in the cytosol. Shikimate:NADP+ 3-oxidoreductase (EC 1.1.1.25, 1.1.1.282), encoded by B1812_RS12310.
- H2O + Phosphoenolpyruvate + D-Erythrose4-phosphate -> Phosphate + DAHP in the cytosol. Phosphoenolpyruvate:D-erythrose-4-phosphate C-(1-carboxyvinyl)transferase (phosphate hydrolysing, 2-carboxy-2-oxoethyl-forming) (EC 2.5.1.54, 4.1.2.15), encoded by B1812_RS15915.
- DAHP -> Phosphate + 5-Dehydroquinate in the cytosol. 2-Dehydro-3-deoxy-D-arabino-heptonate 7-phosphate phosphate-lyase (cyclyzing) (EC 4.2.3.4), encoded by B1812_RS10205.
- 5-Dehydroquinate -> H2O + 3-Dehydroshikimate in the cytosol. 3-Dehydroquinate hydro-lyase (EC 4.2.1.10), encoded by B1812_RS04050.
- NAD + Pretyrosine -> NADH + CO2 + L-Tyrosine in the cytosol. L-arogenate:NAD+ oxidoreductase (EC 1.3.1.43, 1.3.1.79), encoded by B1812_RS16970.
- H+ + Pretyrosine -> H2O + CO2 + L-Phenylalanine in the cytosol. L-arogenate hydro-lyase (decarboxylating; L-phenylalanine-forming) (EC 4.2.1.51, 4.2.1.91), no gene assigned.
- ATP + Shikimate -> ADP + H+ + 3-phosphoshikimate in the cytosol. ATP:shikimate 3-phosphotransferase (EC 2.7.1.71), no gene assigned.
- Phosphoenolpyruvate + 3-phosphoshikimate <-> Phosphate + 5-O--1-Carboxyvinyl-3-phosphoshikimate in the cytosol. Phosphoenolpyruvate:3-phosphoshikimate 5-O-(1-carboxyvinyl)-transferase (EC 2.5.1.19), encoded by B1812_RS16970 or B1812_RS05275.
- 5-O--1-Carboxyvinyl-3-phosphoshikimate -> Phosphate + Chorismate in the cytosol. 5-O-(1-Carboxyvinyl)-3-phosphoshikimate phosphate-lyase (chorismate-forming) (EC 4.2.3.5), encoded by B1812_RS12140.
- L-Glutamine + Chorismate -> Pyruvate + L-Glutamate + H+ + Anthranilate in the cytosol. Chorismate pyruvate-lyase (amino-accepting) (EC 4.1.3.27), encoded by B1812_RS04260 and B1812_RS04245.
- Anthranilate + PRPP -> PPi + H+ + N-5-phosphoribosyl-anthranilate in the cytosol. N-(5-Phospho-D-ribosyl)anthranilate:pyrophosphate phosphoribosyl-transferase (EC 2.4.2.18), encoded by B1812_RS04265.
- N-5-phosphoribosyl-anthranilate <-> 1-(2-carboxyphenylamino)-1-deoxyribulose 5-phosphate in the cytosol. N-(5-Phospho-beta-D-ribosyl)anthranilate ketol-isomerase (EC 5.3.1.24), encoded by B1812_RS12065 and B1812_RS01075.
- H+ + 1-(2-carboxyphenylamino)-1-deoxyribulose 5-phosphate -> H2O + CO2 + Indoleglycerol phosphate in the cytosol. 1-(2-Carboxyphenylamino)-1-deoxy-D-ribulose-5-phosphate carboxy-lyase(cyclizing) (EC 4.1.1.48), encoded by B1812_RS05440.
- Indoleglycerol phosphate <-> Glyceraldehyde3-phosphate + indol in the cytosol. (1S,2R)-1-C-(indol-3-yl)glycerol 3-phosphate D-glyceraldehyde-3-phosphate-lyase (EC 4.1.2.8, 4.2.1.20), encoded by B1812_RS10455 and B1812_RS11095.
- L-Serine + indol -> H2O + L-Tryptophan in the cytosol. L-serine hydro-lyase (adding indole; L-tryptophan-forming) (EC 4.2.1.122, 4.2.1.20), encoded by B1812_RS10455 and B1812_RS11095.
- Chorismate -> Prephenate in the cytosol. Chorismate pyruvatemutase (EC 5.4.99.5), encoded by B1812_RS16980 or B1812_RS03260.
- NAD + Prephenate -> NADH + CO2 + p-hydroxyphenylpyruvate in the cytosol. Prephenate:NAD+ oxidoreductase(decarboxylating) (EC 1.3.1.12), encoded by B1812_RS16970 or B1812_RS05275.
- NADP + Prephenate -> NADPH + CO2 + p-hydroxyphenylpyruvate in the cytosol. Prephenate:NADP+ oxidoreductase(decarboxylating) (EC 1.3.1.13), encoded by B1812_RS16970.
- H+ + Prephenate -> H2O + CO2 + Phenylpyruvate in the cytosol. prephenate hydro-lyase (decarboxylating; phenylpyruvate-forming) (EC 4.2.1.51, 4.2.1.91), encoded by B1812_RS03260 or B1812_RS16980.
- NH3 + Chorismate -> H2O + Pyruvate + H+ + Anthranilate in the cytosol. chorismate pyruvate-lyase (amino-accepting; anthranilate-forming) (EC 4.1.3.27), encoded by B1812_RS04260 and B1812_RS04245.